Reactions with no subsystem in an organism or community that the file does not name (part 160 of 162)
Subsystem of consensus_com (YunliEricHsieh/IMIC), a genome-scale metabolic model of an organism or community that the file does not name. It holds 46886 reactions and 11786 genes.

45867. rxn90084_c7
   MNXM3 + MNXM1108220 → MNXM1 + MNXM40333 + MNXM5554  (cytosol_7)
   Genes: HLX49_RS03365

45868. MNXR134883_c7
   MNXM10326 → H2O + MNXM8176  (cytosol_7)
   Genes: HLX49_RS04505

45869. MNXR134883_c7_r
   H2O + MNXM8176 → MNXM10326  (cytosol_7)
   Genes: HLX49_RS04505

45870. MNXR134887_c7
   MNXM10422 → H2O + MNXM8210  (cytosol_7)
   Genes: HLX49_RS04505

45871. MNXR134887_c7_r
   H2O + MNXM8210 → MNXM10422  (cytosol_7)
   Genes: HLX49_RS04505

45872. MNXR134895_c7
   MNXM9670 → H2O + MNXM8011  (cytosol_7)
   Genes: HLX49_RS04505

45873. MNXR134895_c7_r
   H2O + MNXM8011 → MNXM9670  (cytosol_7)
   Genes: HLX49_RS04505

45874. MNXR151152_c7
   MNXM727084 → MNXM730306  (cytosol_7)
   Genes: HLX49_RS14150

45875. MNXR151152_c7_r
   MNXM730306 → MNXM727084  (cytosol_7)
   Genes: HLX49_RS14150

45876. MNXR134878_c7
   MNXM9698 → H2O + MNXM8024  (cytosol_7)
   Genes: HLX49_RS04505

45877. MNXR134878_c7_r
   H2O + MNXM8024 → MNXM9698  (cytosol_7)
   Genes: HLX49_RS04505

45878. MNXR134903_c7
   MNXM9706 → H2O + MNXM8027  (cytosol_7)
   Genes: HLX49_RS04505

45879. MNXR134903_c7_r
   H2O + MNXM8027 → MNXM9706  (cytosol_7)
   Genes: HLX49_RS04505

45880. MNXR189210_c7
   MNXM2337 → MNXM1102166  (cytosol_7)
   Genes: HLX49_RS02950

45881. MNXR190059_c7
   MNXM3 + MNXM1102166 → MNXM1 + MNXM40333 + MNXM731882  (cytosol_7)
   Genes: HLX49_RS02955

45882. MNXR189210_c7_r
   MNXM1102166 → MNXM2337  (cytosol_7)
   Genes: HLX49_RS02950

45883. MNXR134870_c7
   MNXM9653 → H2O + MNXM8004  (cytosol_7)
   Genes: HLX49_RS04505

45884. MNXR134870_c7_r
   H2O + MNXM8004 → MNXM9653  (cytosol_7)
   Genes: HLX49_RS04505

45885. MNXR152622_c7
   MNXM733306 → H2O + MNXM728708  (cytosol_7)
   Genes: HLX49_RS04505

45886. MNXR152622_c7_r
   H2O + MNXM728708 → MNXM733306  (cytosol_7)
   Genes: HLX49_RS04505

45887. MNXR126347_c7
   MNXM3 + MNXM1104756 → MNXM332 + MNXM1104551  (cytosol_7)
   Genes: HLX49_RS05730

45888. MNXR134858_c7
   MNXM10217 → H2O + MNXM8149  (cytosol_7)
   Genes: HLX49_RS04505

45889. MNXR134858_c7_r
   H2O + MNXM8149 → MNXM10217  (cytosol_7)
   Genes: HLX49_RS04505

45890. MNXR152203_c7
   H2O + MNXM730139 → MNXM87122  (cytosol_7)
   Genes: HLX49_RS01185 and HLX49_RS10970 and HLX49_RS14590 and HLX49_RS14345 and HLX49_RS01255

45891. MNXR152203_c7_r
   MNXM87122 → H2O + MNXM730139  (cytosol_7)
   Genes: HLX49_RS01185 and HLX49_RS10970 and HLX49_RS14590 and HLX49_RS14345 and HLX49_RS01255

45892. MNXR184496_c7
   2 MNXM3 + MNXM728243 + 2 MNXM746334 → 3 MNXM1 + 2 MNXM332 + 2 MNXM1103715 + MNXM729102  (cytosol_7)
   Genes: HLX49_RS05730

45893. MNXR145837_c7
   MNXM741742 → H2O + MNXM727019  (cytosol_7)
   Genes: HLX49_RS04505

45894. MNXR113550_c7
   MNXM3 + MNXM19346 → MNXM168 + MNXM13284  (cytosol_7)
   Genes: HLX49_RS08880 or HLX49_RS08900

45895. MNXR113551_c7
   H2O + MNXM13284 → 2 MNXM1 + MNXM11 + MNXM13283  (cytosol_7)
   Genes: HLX49_RS08895

45896. MNXR154019_c2
   MNXM736064 → MNXM1091957  (cytosol_2)

45897. MNXR154019_c2_r
   MNXM1091957 → MNXM736064  (cytosol_2)

45898. MNXR153009_c2
   MNXM734859 → MNXM735691  (cytosol_2)
   Genes: HLX44_RS14835

45899. MNXR153009_c2_r
   MNXM735691 → MNXM734859  (cytosol_2)
   Genes: HLX44_RS14835

45900. MNXR151150_c2
   MNXM727086 → MNXM730308  (cytosol_2)

45901. MNXR97358_c2
   MNXM734 → H2O + MNXM732866  (cytosol_2)
   Genes: HLX44_RS00825 or HLX44_RS03425

45902. MNXR153455_c2
   3 H2O + MNXM883 → 2 MNXM1 + 3 MNXM729151  (cytosol_2)
   Genes: HLX44_RS04740

45903. MNXR97938_c2
   H2O + MNXM883 → MNXM145882  (cytosol_2)
   Genes: HLX44_RS03495 or HLX44_RS04740

45904. MNXR153570_c2
   H2O + MNXM725918 → MNXM1105858 + MNXM1105810  (cytosol_2)
   Genes: HLX44_RS11320 or HLX44_RS14185

45905. MNXR153725_c2
   MNXM1107694 → H2O + MNXM854  (cytosol_2)
   Genes: HLX44_RS23135

45906. MNXR100219_c2
   MNXM854 → MNXM23 + MNXM475  (cytosol_2)

45907. MNXR145040_c2
   MNXM1107695 → H2O + MNXM854  (cytosol_2)
   Genes: HLX44_RS22865

45908. MNXR100345_c2
   H2O + MNXM727715 → 2 MNXM29  (cytosol_2)
   Genes: HLX44_RS06845

45909. MNXR100653_c2
   H2O + MNXM735601 → MNXM1 + MNXM9 + MNXM494  (cytosol_2)
   Genes: HLX44_RS02720

45910. MNXR100658_c2
   H2O + 4 MNXM554 → 4 MNXM729302 + MNXM547  (cytosol_2)
   Genes: HLX44_RS15210

45911. MNXR105139_c2
   MNXM547 → H2O + MNXM414  (cytosol_2)
   Genes: HLX44_RS10405 or HLX44_RS15215

45912. MNXR100827_c2
   MNXM741109 → H2O + MNXM1706  (cytosol_2)
   Genes: HLX44_RS15160 and HLX44_RS15155

45913. MNXR100826_c2
   H2O + MNXM1706 → MNXM730929  (cytosol_2)
   Genes: HLX44_RS15160 and HLX44_RS15155

45914. MNXR113536_c2
   MNXM730929 → MNXM741109  (cytosol_2)
   Genes: HLX44_RS15160 and HLX44_RS15155

45915. MNXR113536_c2_r
   MNXM741109 → MNXM730929  (cytosol_2)
   Genes: HLX44_RS15160 and HLX44_RS15155

45916. MNXR100826_c2_r
   MNXM730929 → H2O + MNXM1706  (cytosol_2)
   Genes: HLX44_RS15160 and HLX44_RS15155

45917. MNXR100827_c2_r
   H2O + MNXM1706 → MNXM741109  (cytosol_2)
   Genes: HLX44_RS15160 and HLX44_RS15155

45918. MNXR101969_c2
   H2O + MNXM355 → MNXM729302 + MNXM1108016  (cytosol_2)
   Genes: HLX44_RS07270

45919. MNXR188509_c2
   H2O + MNXM355 → MNXM9 + MNXM1101283  (cytosol_2)
   Genes: HLX44_RS11740

45920. MNXR101977_c2
   H2O + MNXM216 → MNXM729302 + MNXM274  (cytosol_2)
   Genes: HLX44_RS18750 or HLX44_RS20550 or HLX44_RS21150

45921. MNXR102036_c2
   H2O + MNXM432 → MNXM9 + MNXM625  (cytosol_2)
   Genes: HLX44_RS11740 or HLX44_RS20545

45922. MNXR145901_c2
   MNXM732166 + MNXM733031 → MNXM1104823 + MNXM732761  (cytosol_2)
   Genes: HLX44_RS17235

45923. MNXR145980_c2
   H2O + MNXM734044 → MNXM9 + MNXM734041  (cytosol_2)
   Genes: HLX44_RS08880

45924. MNXR146304_c2
   MNXM733618 → MNXM731755  (cytosol_2)
   Genes: HLX44_RS05930 or HLX44_RS10695

45925. MNXR146304_c2_r
   MNXM731755 → MNXM733618  (cytosol_2)
   Genes: HLX44_RS05930 or HLX44_RS10695

45926. MNXR146305_c2_r
   MNXM731755 → MNXM733623  (cytosol_2)
   Genes: HLX44_RS10695

45927. MNXR146305_c2
   MNXM733623 → MNXM731755  (cytosol_2)
   Genes: HLX44_RS10695

45928. MNXR116248_c2_r
   MNXM731755 → MNXM5074  (cytosol_2)
   Genes: HLX44_RS10695

45929. MNXR116248_c2
   MNXM5074 → MNXM731755  (cytosol_2)
   Genes: HLX44_RS10695

45930. MNXR173299_c2_r
   MNXM731755 → MNXM3536  (cytosol_2)
   Genes: HLX44_RS10695

45931. MNXR173299_c2
   MNXM3536 → MNXM731755  (cytosol_2)
   Genes: HLX44_RS10695

45932. MNXR114134_c2
   MNXM3536 → MNXM5074  (cytosol_2)
   Genes: HLX44_RS10705

45933. MNXR114134_c2_r
   MNXM5074 → MNXM3536  (cytosol_2)
   Genes: HLX44_RS10705

45934. MNXR104300_c2
   H2O + MNXM729177 → MNXM25 + MNXM644  (cytosol_2)
   Genes: HLX44_RS00685 or HLX44_RS01990 or HLX44_RS08615

45935. MNXR148516_c2
   MNXM727527 → H2O + MNXM1212  (cytosol_2)
   Genes: HLX44_RS09050

45936. MNXR151394_c2
   MNXM1108369 → MNXM1104370  (cytosol_2)
   Genes: HLX44_RS03520 or HLX44_RS14280 or HLX44_RS23325

45937. MNXR151394_c2_r
   MNXM1104370 → MNXM1108369  (cytosol_2)
   Genes: HLX44_RS03520 or HLX44_RS14280 or HLX44_RS23325

45938. MNXR147357_c2
   H2O + MNXM728418 → MNXM1 + MNXM341  (cytosol_2)

45939. MNXR147408_c2
   MNXM461 → MNXM735686  (cytosol_2)
   Genes: HLX44_RS14835

45940. MNXR147408_c2_r
   MNXM735686 → MNXM461  (cytosol_2)
   Genes: HLX44_RS14835

45941. MNXR173238_c2_r
   MNXM735686 → MNXM730690  (cytosol_2)
   Genes: HLX44_RS14835

45942. MNXR173238_c2
   MNXM730690 → MNXM735686  (cytosol_2)
   Genes: HLX44_RS14835

45943. MNXR173239_c2_r
   MNXM735686 → MNXM735718  (cytosol_2)
   Genes: HLX44_RS14835

45944. MNXR173239_c2
   MNXM735718 → MNXM735686  (cytosol_2)
   Genes: HLX44_RS14835

45945. MNXR151619_c2
   MNXM1102164 → H2O + MNXM726867  (cytosol_2)
   Genes: HLX44_RS19485

45946. MNXR147943_c2
   MNXM1105949 → MNXM1105950  (cytosol_2)
   Genes: HLX44_RS03520 or HLX44_RS11375 or HLX44_RS14280 or HLX44_RS23325

45947. MNXR147943_c2_r
   MNXM1105950 → MNXM1105949  (cytosol_2)
   Genes: HLX44_RS03520 or HLX44_RS11375 or HLX44_RS14280 or HLX44_RS23325

45948. MNXR147989_c2
   H2O + MNXM736523 → MNXM162284  (cytosol_2)
   Genes: HLX44_RS21150

45949. MNXR147989_c2_r
   MNXM162284 → H2O + MNXM736523  (cytosol_2)
   Genes: HLX44_RS21150

45950. MNXR107928_c2
   MNXM1885 → MNXM731917  (cytosol_2)
   Genes: HLX44_RS12565

45951. MNXR107928_c2_r
   MNXM731917 → MNXM1885  (cytosol_2)
   Genes: HLX44_RS12565

45952. MNXR108091_c2
   MNXM733628 → MNXM10656  (cytosol_2)
   Genes: HLX44_RS11840

45953. MNXR108091_c2_r
   MNXM10656 → MNXM733628  (cytosol_2)
   Genes: HLX44_RS11840

45954. MNXR108178_c2
   H2O + MNXM4223 → MNXM2137  (cytosol_2)
   Genes: HLX44_RS04320

45955. MNXR108178_c2_r
   MNXM2137 → H2O + MNXM4223  (cytosol_2)
   Genes: HLX44_RS04320

45956. MNXR148444_c2
   MNXM1107724 → H2O + MNXM727487  (cytosol_2)
   Genes: HLX44_RS15160 and HLX44_RS15155

45957. MNXR148444_c2_r
   H2O + MNXM727487 → MNXM1107724  (cytosol_2)
   Genes: HLX44_RS15160 and HLX44_RS15155

45958. MNXR146121_c2
   H2O + MNXM728134 → 2 MNXM1 + MNXM11 + MNXM729422  (cytosol_2)
   Genes: HLX44_RS09355

45959. MNXR108733_c2
   MNXM10122 → H2O + MNXM12665  (cytosol_2)
   Genes: HLX44_RS05755

45960. MNXR108733_c2_r
   H2O + MNXM12665 → MNXM10122  (cytosol_2)
   Genes: HLX44_RS05755

45961. MNXR148698_c2
   MNXM729034 → MNXM1709  (cytosol_2)
   Genes: HLX44_RS09865

45962. MNXR148698_c2_r
   MNXM1709 → MNXM729034  (cytosol_2)
   Genes: HLX44_RS09865

45963. MNXR104802_c2
   MNXM31340 → H2O + MNXM730235  (cytosol_2)

45964. MNXR104802_c2_r
   H2O + MNXM730235 → MNXM31340  (cytosol_2)

45965. MNXR189175_c2
   MNXM1106027 → MNXM1104257  (cytosol_2)
   Genes: HLX44_RS06395

45966. MNXR189175_c2_r
   MNXM1104257 → MNXM1106027  (cytosol_2)
   Genes: HLX44_RS06395

45967. MNXR190748_c2
   H2O + MNXM1103843 → MNXM1104611  (cytosol_2)
   Genes: HLX44_RS14975 or HLX44_RS16330

45968. MNXR190748_c2_r
   MNXM1104611 → H2O + MNXM1103843  (cytosol_2)
   Genes: HLX44_RS14975 or HLX44_RS16330

45969. MNXR188888_c2_r
   MNXM1104611 → H2O + MNXM1103918  (cytosol_2)
   Genes: HLX44_RS14975 or HLX44_RS16330

45970. MNXR188888_c2
   H2O + MNXM1103918 → MNXM1104611  (cytosol_2)
   Genes: HLX44_RS14975 or HLX44_RS16330

45971. MNXR152638_c2
   MNXM733050 → H2O + MNXM728716  (cytosol_2)
   Genes: HLX44_RS04150 or HLX44_RS04220 or HLX44_RS09055 or HLX44_RS14605 or HLX44_RS14965 or HLX44_RS15980 or HLX44_RS19720 or HLX44_RS15835

45972. MNXR152638_c2_r
   H2O + MNXM728716 → MNXM733050  (cytosol_2)
   Genes: HLX44_RS04150 or HLX44_RS04220 or HLX44_RS09055 or HLX44_RS14605 or HLX44_RS14965 or HLX44_RS15980 or HLX44_RS19720 or HLX44_RS15835

45973. MNXR152628_c2
   MNXM733097 → H2O + MNXM728711  (cytosol_2)
   Genes: HLX44_RS04150 or HLX44_RS04220 or HLX44_RS09055 or HLX44_RS14605 or HLX44_RS14965 or HLX44_RS15980 or HLX44_RS19720 or HLX44_RS15835

45974. MNXR152628_c2_r
   H2O + MNXM728711 → MNXM733097  (cytosol_2)
   Genes: HLX44_RS04150 or HLX44_RS04220 or HLX44_RS09055 or HLX44_RS14605 or HLX44_RS14965 or HLX44_RS15980 or HLX44_RS19720 or HLX44_RS15835

45975. MNXR135327_c2
   MNXM733097 → H2O + MNXM8061  (cytosol_2)
   Genes: HLX44_RS15835

45976. MNXR135327_c2_r
   H2O + MNXM8061 → MNXM733097  (cytosol_2)
   Genes: HLX44_RS15835

45977. MNXR152619_c2
   MNXM728731 → H2O + MNXM733433  (cytosol_2)
   Genes: HLX44_RS04150 or HLX44_RS04220 or HLX44_RS09055 or HLX44_RS14605 or HLX44_RS14965 or HLX44_RS15980 or HLX44_RS19720 or HLX44_RS15835

45978. MNXR152619_c2_r
   H2O + MNXM733433 → MNXM728731  (cytosol_2)
   Genes: HLX44_RS04150 or HLX44_RS04220 or HLX44_RS09055 or HLX44_RS14605 or HLX44_RS14965 or HLX44_RS15980 or HLX44_RS19720 or HLX44_RS15835

45979. MNXR152642_c2
   MNXM725897 → H2O + MNXM728591  (cytosol_2)
   Genes: HLX44_RS04150 or HLX44_RS04220 or HLX44_RS09055 or HLX44_RS14605 or HLX44_RS14965 or HLX44_RS15980 or HLX44_RS19720 or HLX44_RS15835

45980. MNXR152626_c2
   MNXM728567 → H2O + MNXM728724  (cytosol_2)
   Genes: HLX44_RS04150 or HLX44_RS04220 or HLX44_RS09055 or HLX44_RS14605 or HLX44_RS14965 or HLX44_RS15980 or HLX44_RS19720 or HLX44_RS15835

45981. MNXR152626_c2_r
   H2O + MNXM728724 → MNXM728567  (cytosol_2)
   Genes: HLX44_RS04150 or HLX44_RS04220 or HLX44_RS09055 or HLX44_RS14605 or HLX44_RS14965 or HLX44_RS15980 or HLX44_RS19720 or HLX44_RS15835

45982. MNXR147740_c2
   MNXM737380 → MNXM731943  (cytosol_2)
   Genes: HLX44_RS19125 or HLX44_RS21350

45983. MNXR147740_c2_r
   MNXM731943 → MNXM737380  (cytosol_2)
   Genes: HLX44_RS19125 or HLX44_RS21350

45984. MNXR148024_c2
   H2O + MNXM736940 → MNXM727746  (cytosol_2)
   Genes: HLX44_RS13400

45985. MNXR148024_c2_r
   MNXM727746 → H2O + MNXM736940  (cytosol_2)
   Genes: HLX44_RS13400

45986. MNXR148062_c2
   MNXM731619 → H2O + MNXM46924  (cytosol_2)
   Genes: HLX44_RS14975 or HLX44_RS16330

45987. MNXR148062_c2_r
   H2O + MNXM46924 → MNXM731619  (cytosol_2)
   Genes: HLX44_RS14975 or HLX44_RS16330

45988. MNXR148823_c2
   H2O + MNXM727115 → MNXM1105934 + MNXM737637  (cytosol_2)
   Genes: HLX44_RS17780

45989. MNXR135345_c2
   H2O + MNXM727104 → MNXM727115 + MNXM162496  (cytosol_2)
   Genes: HLX44_RS04945

45990. MNXR135345_c2_r
   MNXM727115 + MNXM162496 → H2O + MNXM727104  (cytosol_2)
   Genes: HLX44_RS04945

45991. MNXR148855_c2
   H2O + MNXM727104 → MNXM1108176 + MNXM727115  (cytosol_2)
   Genes: HLX44_RS04945

45992. MNXR173393_c2
   H2O + MNXM727115 → MNXM737637 + MNXM2543  (cytosol_2)
   Genes: HLX44_RS17780

45993. MNXR173397_c2
   H2O + MNXM727104 → MNXM112 + MNXM727115  (cytosol_2)
   Genes: HLX44_RS04945

45994. MNXR173398_c2
   H2O + MNXM727104 → MNXM1108175 + MNXM727115  (cytosol_2)
   Genes: HLX44_RS04945

45995. MNXR135350_c2
   MNXM13765 → MNXM31570  (cytosol_2)

45996. MNXR135350_c2_r
   MNXM31570 → MNXM13765  (cytosol_2)

45997. MNXR150129_c2
   MNXM1107695 → H2O + MNXM2923  (cytosol_2)
   Genes: HLX44_RS22865

45998. MNXR94882_c2
   MNXM6556 → H2O + MNXM5961  (cytosol_2)
   Genes: HLX44_RS15835

45999. MNXR152631_c2
   MNXM735183 → H2O + MNXM728720  (cytosol_2)
   Genes: HLX44_RS15835

46000. MNXR94884_c2
   MNXM6557 → H2O + MNXM5958  (cytosol_2)
   Genes: HLX44_RS15835

46001. MNXR152719_c2
   MNXM725905 → MNXM737240  (cytosol_2)
   Genes: HLX44_RS13430 or HLX44_RS16650

46002. MNXR136140_c2
   5 H2O + MNXM737240 → 6 MNXM1137670  (cytosol_2)
   Genes: HLX44_RS13430 or HLX44_RS16650

46003. MNXR152719_c2_r
   MNXM737240 → MNXM725905  (cytosol_2)
   Genes: HLX44_RS13430 or HLX44_RS16650

46004. MNXR136437_c2
   MNXM729033 → MNXM9776  (cytosol_2)
   Genes: HLX44_RS09865

46005. MNXR136437_c2_r
   MNXM9776 → MNXM729033  (cytosol_2)
   Genes: HLX44_RS09865

46006. MNXR137709_c2
   MNXM11919 → MNXM101100  (cytosol_2)
   Genes: HLX44_RS01340

46007. MNXR137709_c2_r
   MNXM101100 → MNXM11919  (cytosol_2)
   Genes: HLX44_RS01340

46008. MNXR189210_c2
   MNXM2337 → MNXM1102166  (cytosol_2)
   Genes: HLX44_RS19470

46009. MNXR189210_c2_r
   MNXM1102166 → MNXM2337  (cytosol_2)
   Genes: HLX44_RS19470

46010. MNXR152622_c2
   MNXM733306 → H2O + MNXM728708  (cytosol_2)
   Genes: HLX44_RS05170 and HLX44_RS15835

46011. MNXR152622_c2_r
   H2O + MNXM728708 → MNXM733306  (cytosol_2)
   Genes: HLX44_RS05170 and HLX44_RS15835

46012. MNXR152203_c2
   H2O + MNXM730139 → MNXM87122  (cytosol_2)
   Genes: HLX44_RS14660 and HLX44_RS00165 and HLX44_RS21210 and HLX44_RS01520 and HLX44_RS00615 and HLX44_RS06335 and HLX44_RS01670

46013. MNXR152203_c2_r
   MNXM87122 → H2O + MNXM730139  (cytosol_2)
   Genes: HLX44_RS14660 and HLX44_RS00165 and HLX44_RS21210 and HLX44_RS01520 and HLX44_RS00615 and HLX44_RS06335 and HLX44_RS01670

46014. MNXR151709_c2
   MNXM727819 → MNXM4641  (cytosol_2)
   Genes: HLX44_RS10695

46015. MNXR151709_c2_r
   MNXM4641 → MNXM727819  (cytosol_2)
   Genes: HLX44_RS10695

46016. MNXR145837_c2
   MNXM741742 → H2O + MNXM727019  (cytosol_2)
   Genes: HLX44_RS05170 and HLX44_RS15835

46017. MNXR95134_c9
   H2O + MNXM2083 → MNXM192 + MNXM26  (cytosol_9)
   Genes: HLX52_06270

46018. MNXR151353_c9
   H2O + MNXM729216 → MNXM1105999 + MNXM731834  (cytosol_9)
   Genes: HLX52_01380

46019. MNXR95377_c9
   H2O + MNXM817 → MNXM26 + MNXM741175  (cytosol_9)
   Genes: HLX52_01560 or HLX52_08120 or HLX52_08665

46020. MNXR99706_c9
   H2O + MNXM739483 → MNXM1 + MNXM729595 + MNXM737340  (cytosol_9)
   Genes: HLX52_04390 or HLX52_04890

46021. MNXR100114_c9
   H2O + MNXM1406 → MNXM192 + MNXM741173  (cytosol_9)
   Genes: HLX52_01480

46022. MNXR100658_c9
   H2O + 4 MNXM554 → 4 MNXM729302 + MNXM547  (cytosol_9)
   Genes: HLX52_06275

46023. MNXR105139_c9
   MNXM547 → H2O + MNXM414  (cytosol_9)
   Genes: HLX52_12155

46024. MNXR100827_c9
   MNXM741109 → H2O + MNXM1706  (cytosol_9)

46025. MNXR100826_c9
   H2O + MNXM1706 → MNXM730929  (cytosol_9)

46026. MNXR100826_c9_r
   MNXM730929 → H2O + MNXM1706  (cytosol_9)

46027. MNXR100827_c9_r
   H2O + MNXM1706 → MNXM741109  (cytosol_9)

46028. MNXR113436_c9
   MNXM8 + MNXM741109 → MNXM10 + MNXM13 + MNXM404  (cytosol_9)
   Genes: HLX52_04130 or HLX52_05670

46029. MNXR101325_c9
   MNXM739482 → MNXM739483  (cytosol_9)

46030. MNXR145545_c9
   MNXM741276 → H2O + MNXM1792  (cytosol_9)
   Genes: HLX52_08130

46031. MNXR102036_c9
   H2O + MNXM432 → MNXM9 + MNXM625  (cytosol_9)
   Genes: HLX52_06935 or HLX52_09285

46032. MNXR145799_c9
   H2O + MNXM736654 → MNXM9 + MNXM647  (cytosol_9)
   Genes: HLX52_06935 or HLX52_09285

46033. MNXR145901_c9
   MNXM732166 + MNXM733031 → MNXM1104823 + MNXM732761  (cytosol_9)
   Genes: HLX52_03930 or HLX52_11085 or HLX52_11465 or HLX52_12430

46034. MNXR145980_c9
   H2O + MNXM734044 → MNXM734041 + MNXM9  (cytosol_9)
   Genes: HLX52_10760

46035. MNXR145982_c9
   H2O + MNXM739994 → MNXM739991 + MNXM9  (cytosol_9)
   Genes: HLX52_10760

46036. MNXR145984_c9
   H2O + MNXM739997 → MNXM737492 + MNXM9  (cytosol_9)
   Genes: HLX52_10760

46037. MNXR104300_c9
   H2O + MNXM729177 → MNXM25 + MNXM644  (cytosol_9)
   Genes: HLX52_12215 or HLX52_14000

46038. MNXR104357_c9
   H2O + MNXM741595 → MNXM1 + MNXM490899 + MNXM39  (cytosol_9)
   Genes: HLX52_09345

46039. MNXR104362_c9
   H2O + MNXM1757 → MNXM741173 + MNXM25  (cytosol_9)
   Genes: HLX52_12205

46040. MNXR188960_c9
   MNXM1104890 → MNXM1092  (cytosol_9)
   Genes: HLX52_08850

46041. MNXR188960_c9_r
   MNXM1092 → MNXM1104890  (cytosol_9)
   Genes: HLX52_08850

46042. MNXR151394_c9
   MNXM1108369 → MNXM1104370  (cytosol_9)

46043. MNXR151394_c9_r
   MNXM1104370 → MNXM1108369  (cytosol_9)
   Genes: HLX52_01900

46044. MNXR107490_c9
   MNXM602 + MNXM601 → MNXM611 + MNXM765  (cytosol_9)
   Genes: HLX52_08950 or HLX52_10005 or HLX52_14005

46045. MNXR107928_c9
   MNXM1885 → MNXM731917  (cytosol_9)
   Genes: HLX52_01560

46046. MNXR107928_c9_r
   MNXM731917 → MNXM1885  (cytosol_9)
   Genes: HLX52_02860

46047. MNXR108091_c9
   MNXM733628 → MNXM10656  (cytosol_9)
   Genes: HLX52_04135 or HLX52_06305

46048. MNXR108091_c9_r
   MNXM10656 → MNXM733628  (cytosol_9)
   Genes: HLX52_04135 or HLX52_06305

46049. MNXR108488_c9
   MNXM2190 → MNXM730293  (cytosol_9)
   Genes: HLX52_03580 or HLX52_06315 or HLX52_08030 or HLX52_09935 or HLX52_11475

46050. MNXR108488_c9_r
   MNXM730293 → MNXM2190  (cytosol_9)
   Genes: HLX52_03580 or HLX52_06315 or HLX52_08030 or HLX52_09935 or HLX52_11475

46051. MNXR108733_c9
   MNXM10122 → H2O + MNXM12665  (cytosol_9)
   Genes: HLX52_04130 or HLX52_05670

46052. MNXR108733_c9_r
   H2O + MNXM12665 → MNXM10122  (cytosol_9)
   Genes: HLX52_04130 or HLX52_05670

46053. MNXR189175_c9
   MNXM1106027 → MNXM1104257  (cytosol_9)
   Genes: HLX52_00680 or HLX52_02855 or HLX52_07050

46054. MNXR189175_c9_r
   MNXM1104257 → MNXM1106027  (cytosol_9)
   Genes: HLX52_00680 or HLX52_02855 or HLX52_07050

46055. MNXR190748_c9
   H2O + MNXM1103843 → MNXM1104611  (cytosol_9)
   Genes: HLX52_04130 or HLX52_05670

46056. MNXR190748_c9_r
   MNXM1104611 → H2O + MNXM1103843  (cytosol_9)
   Genes: HLX52_04130 or HLX52_05670

46057. MNXR188888_c9_r
   MNXM1104611 → H2O + MNXM1103918  (cytosol_9)
   Genes: HLX52_01100

46058. MNXR188888_c9
   H2O + MNXM1103918 → MNXM1104611  (cytosol_9)
   Genes: HLX52_01100

46059. MNXR152635_c9
   MNXM728726 → H2O + MNXM728706  (cytosol_9)
   Genes: HLX52_13605 or HLX52_07635

46060. MNXR152633_c9_r
   H2O + MNXM728706 → MNXM738489  (cytosol_9)
   Genes: HLX52_14095

46061. MNXR152633_c9
   MNXM738489 → H2O + MNXM728706  (cytosol_9)
   Genes: HLX52_14095

46062. MNXR152638_c9
   MNXM733050 → H2O + MNXM728716  (cytosol_9)
   Genes: HLX52_13605 or HLX52_07635

46063. MNXR152638_c9_r
   H2O + MNXM728716 → MNXM733050  (cytosol_9)
   Genes: HLX52_13605 or HLX52_07635

46064. MNXR152628_c9
   MNXM733097 → H2O + MNXM728711  (cytosol_9)
   Genes: HLX52_13605 or HLX52_07635

46065. MNXR152628_c9_r
   H2O + MNXM728711 → MNXM733097  (cytosol_9)
   Genes: HLX52_13605 or HLX52_07635

46066. MNXR135327_c9
   MNXM733097 → H2O + MNXM8061  (cytosol_9)
   Genes: HLX52_06495

46067. MNXR135327_c9_r
   H2O + MNXM8061 → MNXM733097  (cytosol_9)
   Genes: HLX52_04130 or HLX52_05670

46068. MNXR152619_c9
   MNXM728731 → H2O + MNXM733433  (cytosol_9)
   Genes: HLX52_13605 or HLX52_07635

46069. MNXR111240_c9
   MNXM733433 → MNXM5086  (cytosol_9)
   Genes: HLX52_05505 or HLX52_03245 or HLX52_03260 or HLX52_03335

46070. MNXR111240_c9_r
   MNXM5086 → MNXM733433  (cytosol_9)
   Genes: HLX52_05505 or HLX52_03245 or HLX52_03260 or HLX52_03335

46071. MNXR152619_c9_r
   H2O + MNXM733433 → MNXM728731  (cytosol_9)
   Genes: HLX52_13605 or HLX52_07635

46072. MNXR152642_c9
   MNXM725897 → H2O + MNXM728591  (cytosol_9)
   Genes: HLX52_13605 or HLX52_07635

46073. MNXR152626_c9
   MNXM728567 → H2O + MNXM728724  (cytosol_9)
   Genes: HLX52_13605 or HLX52_14095

46074. MNXR152626_c9_r
   H2O + MNXM728724 → MNXM728567  (cytosol_9)
   Genes: HLX52_13605 or HLX52_14095

46075. MNXR135350_c9
   MNXM13765 → MNXM31570  (cytosol_9)

46076. MNXR135350_c9_r
   MNXM31570 → MNXM13765  (cytosol_9)

46077. MNXR94882_c9
   MNXM6556 → H2O + MNXM5961  (cytosol_9)
   Genes: HLX52_07635

46078. MNXR152631_c9
   MNXM735183 → H2O + MNXM728720  (cytosol_9)
   Genes: HLX52_07635

46079. MNXR94884_c9
   MNXM6557 → H2O + MNXM5958  (cytosol_9)
   Genes: HLX52_07635

46080. MNXR96661_c9
   H2O + MNXM5672 → MNXM4151  (cytosol_9)

46081. MNXR96661_c9_r
   MNXM4151 → H2O + MNXM5672  (cytosol_9)

46082. MNXR104018_c9_r
   H2O + MNXM5672 → MNXM4571  (cytosol_9)

46083. MNXR104018_c9
   MNXM4571 → H2O + MNXM5672  (cytosol_9)

46084. MNXR150830_c9
   H2O + MNXM5673 → MNXM726967  (cytosol_9)
   Genes: HLX52_13825

46085. MNXR150830_c9_r
   MNXM726967 → H2O + MNXM5673  (cytosol_9)

46086. MNXR104019_c9_r
   H2O + MNXM5673 → MNXM4856  (cytosol_9)
   Genes: HLX52_04110 or HLX52_05420 or HLX52_06075 or HLX52_08085 or HLX52_09240 or HLX52_09365 or HLX52_11545 or HLX52_11890 or HLX52_12560

46087. MNXR104019_c9
   MNXM4856 → H2O + MNXM5673  (cytosol_9)
   Genes: HLX52_08530

46088. MNXR115731_c9
   MNXM8 + MNXM10094 → MNXM1 + MNXM10 + MNXM8125  (cytosol_9)

46089. MNXR134874_c9
   MNXM9682 → H2O + MNXM8015  (cytosol_9)
   Genes: HLX52_00010

46090. MNXR134874_c9_r
   H2O + MNXM8015 → MNXM9682  (cytosol_9)
   Genes: HLX52_10340

46091. MNXR134866_c9
   MNXM10446 → H2O + MNXM8220  (cytosol_9)
   Genes: HLX52_10445

46092. MNXR134866_c9_r
   H2O + MNXM8220 → MNXM10446  (cytosol_9)
   Genes: HLX52_10665 and HLX52_02860

46093. MNXR134883_c9
   MNXM10326 → H2O + MNXM8176  (cytosol_9)
   Genes: HLX52_04885

46094. MNXR134883_c9_r
   H2O + MNXM8176 → MNXM10326  (cytosol_9)
   Genes: HLX52_12750

46095. MNXR134887_c9
   MNXM10422 → H2O + MNXM8210  (cytosol_9)
   Genes: HLX52_06725

46096. MNXR134887_c9_r
   H2O + MNXM8210 → MNXM10422  (cytosol_9)
   Genes: HLX52_05285

46097. MNXR134895_c9
   MNXM9670 → H2O + MNXM8011  (cytosol_9)
   Genes: HLX52_12530

46098. MNXR134895_c9_r
   H2O + MNXM8011 → MNXM9670  (cytosol_9)
   Genes: HLX52_12530

46099. MNXR134862_c9
   MNXM10368 → H2O + MNXM8197  (cytosol_9)
   Genes: HLX52_12750

46100. MNXR134862_c9_r
   H2O + MNXM8197 → MNXM10368  (cytosol_9)
   Genes: HLX52_12750

46101. MNXR134878_c9
   MNXM9698 → H2O + MNXM8024  (cytosol_9)
   Genes: HLX52_11470

46102. MNXR134878_c9_r
   H2O + MNXM8024 → MNXM9698  (cytosol_9)
   Genes: HLX52_05920

46103. MNXR95752_c9
   MNXM8 + H2O + MNXM2212 → 2 MNXM1 + MNXM10 + MNXM29  (cytosol_9)

46104. MNXR134903_c9
   MNXM9706 → H2O + MNXM8027  (cytosol_9)
   Genes: HLX52_12750

46105. MNXR134903_c9_r
   H2O + MNXM8027 → MNXM9706  (cytosol_9)
   Genes: HLX52_12750

46106. MNXR152949_c9
   MNXM8 + H2O + MNXM1745 → 2 MNXM1 + MNXM10 + MNXM728089  (cytosol_9)
   Genes: HLX52_06470

46107. MNXR134899_c9
   MNXM9694 → H2O + MNXM8019  (cytosol_9)
   Genes: HLX52_03500

46108. MNXR134899_c9_r
   H2O + MNXM8019 → MNXM9694  (cytosol_9)
   Genes: HLX52_03500

46109. MNXR134870_c9
   MNXM9653 → H2O + MNXM8004  (cytosol_9)
   Genes: HLX52_12750

46110. MNXR134870_c9_r
   H2O + MNXM8004 → MNXM9653  (cytosol_9)
   Genes: HLX52_12750

46111. MNXR134891_c9
   MNXM10474 → H2O + MNXM8226  (cytosol_9)
   Genes: HLX52_12750

46112. MNXR134891_c9_r
   H2O + MNXM8226 → MNXM10474  (cytosol_9)
   Genes: HLX52_12750

46113. MNXR152622_c9
   MNXM733306 → H2O + MNXM728708  (cytosol_9)
   Genes: HLX52_11640

46114. MNXR152622_c9_r
   H2O + MNXM728708 → MNXM733306  (cytosol_9)
   Genes: HLX52_03035

46115. MNXR134858_c9
   MNXM10217 → H2O + MNXM8149  (cytosol_9)
   Genes: HLX52_12750

46116. MNXR134858_c9_r
   H2O + MNXM8149 → MNXM10217  (cytosol_9)
   Genes: HLX52_12750

46117. MNXR152203_c9
   H2O + MNXM730139 → MNXM87122  (cytosol_9)
   Genes: HLX52_03500

46118. MNXR152203_c9_r
   MNXM87122 → H2O + MNXM730139  (cytosol_9)
   Genes: HLX52_07400

46119. MNXR145837_c9
   MNXM741742 → H2O + MNXM727019  (cytosol_9)
   Genes: HLX52_10210

46120. MNXR113996_c9
   MNXM1100372 → MNXM1100373  (cytosol_9)
   Genes: HLX52_05850

46121. MNXR113996_c9_r
   MNXM1100373 → MNXM1100372  (cytosol_9)
   Genes: HLX52_05850

46122. MNXR95713_c9_r
   MNXM8 + MNXM90191 → MNXM1 + MNXM10 + MNXM909  (cytosol_9)
   Genes: HLX52_08045 or HLX52_11470

46123. MNXR151617_c6
   MNXM1102163 → H2O + MNXM726869  (cytosol_6)

46124. MNXR151682_c6
   H2O + MNXM726869 → MNXM1 + MNXM1102165  (cytosol_6)
   Genes: HLX48_RS14285

46125. MNXR154016_c6
   MNXM1091957 + 2 MNXM731967 → MNXM1 + MNXM1091681 + 2 MNXM5750  (cytosol_6)
   Genes: HLX48_RS01765

46126. MNXR138199_c6
   MNXM5750 + MNXM731954 → MNXM1108006 + MNXM11551  (cytosol_6)
   Genes: HLX48_RS07400

46127. MNXR138199_c6_r
   MNXM1108006 + MNXM11551 → MNXM5750 + MNXM731954  (cytosol_6)
   Genes: HLX48_RS07400

46128. MNXR154019_c6
   MNXM736064 → MNXM1091957  (cytosol_6)
   Genes: HLX48_RS01760

46129. MNXR154019_c6_r
   MNXM1091957 → MNXM736064  (cytosol_6)
   Genes: HLX48_RS01760

46130. MNXR108081_c6
   MNXM736064 → MNXM2813  (cytosol_6)
   Genes: HLX48_RS01760

46131. MNXR108081_c6_r
   MNXM2813 → MNXM736064  (cytosol_6)
   Genes: HLX48_RS01760

46132. MNXR97358_c6
   MNXM734 → H2O + MNXM732866  (cytosol_6)
   Genes: HLX48_RS08690 or HLX48_RS13590

46133. MNXR100658_c6
   H2O + 4 MNXM554 → 4 MNXM729302 + MNXM547  (cytosol_6)
   Genes: HLX48_RS06955

46134. MNXR105139_c6
   MNXM547 → H2O + MNXM414  (cytosol_6)
   Genes: HLX48_RS06950

46135. MNXR100827_c6
   MNXM741109 → H2O + MNXM1706  (cytosol_6)
   Genes: HLX48_RS00845 and HLX48_RS00850

46136. MNXR100826_c6
   H2O + MNXM1706 → MNXM730929  (cytosol_6)
   Genes: HLX48_RS00845 and HLX48_RS00850

46137. MNXR113536_c6
   MNXM730929 → MNXM741109  (cytosol_6)
   Genes: HLX48_RS00845 and HLX48_RS00850

46138. MNXR113536_c6_r
   MNXM741109 → MNXM730929  (cytosol_6)
   Genes: HLX48_RS00845 and HLX48_RS00850

46139. MNXR100826_c6_r
   MNXM730929 → H2O + MNXM1706  (cytosol_6)
   Genes: HLX48_RS00845 and HLX48_RS00850

46140. MNXR100827_c6_r
   H2O + MNXM1706 → MNXM741109  (cytosol_6)
   Genes: HLX48_RS00845 and HLX48_RS00850

46141. MNXR101011_c6
   H2O + MNXM4026 → MNXM741173 + MNXM1105732  (cytosol_6)
   Genes: HLX48_RS03870 or HLX48_RS10255 or HLX48_RS11205

46142. MNXR101273_c6
   MNXM232 + MNXM731835 → MNXM23 + MNXM191  (cytosol_6)
   Genes: HLX48_RS11485 and HLX48_RS11490 and HLX48_RS11495

46143. MNXR145545_c6
   MNXM741276 → H2O + MNXM1792  (cytosol_6)
   Genes: HLX48_RS13860

46144. MNXR102036_c6
   H2O + MNXM432 → MNXM9 + MNXM625  (cytosol_6)
   Genes: HLX48_RS04040

46145. MNXR145901_c6
   MNXM732166 + MNXM733031 → MNXM1104823 + MNXM732761  (cytosol_6)
   Genes: HLX48_RS04940

46146. MNXR145980_c6
   H2O + MNXM734044 → MNXM9 + MNXM734041  (cytosol_6)
   Genes: HLX48_RS08475 or HLX48_RS10685

46147. MNXR104357_c6
   H2O + MNXM741595 → MNXM1 + MNXM39 + MNXM490899  (cytosol_6)
   Genes: HLX48_RS03810

46148. MNXR104362_c6
   H2O + MNXM1757 → MNXM25 + MNXM741173  (cytosol_6)
   Genes: HLX48_RS01740

46149. MNXR95638_c6
   H2O + MNXM2137 → 2 MNXM2339  (cytosol_6)
   Genes: HLX48_RS09895

46150. MNXR95638_c6_r
   2 MNXM2339 → H2O + MNXM2137  (cytosol_6)
   Genes: HLX48_RS09895

46151. MNXR107928_c6
   MNXM1885 → MNXM731917  (cytosol_6)
   Genes: HLX48_RS13865

46152. MNXR107928_c6_r
   MNXM731917 → MNXM1885  (cytosol_6)
   Genes: HLX48_RS13865

46153. MNXR108091_c6
   MNXM733628 → MNXM10656  (cytosol_6)
   Genes: HLX48_RS12500

46154. MNXR108091_c6_r
   MNXM10656 → MNXM733628  (cytosol_6)
   Genes: HLX48_RS12500

46155. MNXR148444_c6
   MNXM1107724 → H2O + MNXM727487  (cytosol_6)
   Genes: HLX48_RS00845 and HLX48_RS00850

46156. MNXR148444_c6_r
   H2O + MNXM727487 → MNXM1107724  (cytosol_6)
   Genes: HLX48_RS00845 and HLX48_RS00850

46157. MNXR108733_c6
   MNXM10122 → H2O + MNXM12665  (cytosol_6)
   Genes: HLX48_RS01300

46158. MNXR108733_c6_r
   H2O + MNXM12665 → MNXM10122  (cytosol_6)
   Genes: HLX48_RS01300

46159. MNXR104802_c6
   MNXM31340 → H2O + MNXM730235  (cytosol_6)

46160. MNXR104802_c6_r
   H2O + MNXM730235 → MNXM31340  (cytosol_6)

46161. MNXR189175_c6
   MNXM1106027 → MNXM1104257  (cytosol_6)
   Genes: HLX48_RS05685

46162. MNXR189175_c6_r
   MNXM1104257 → MNXM1106027  (cytosol_6)
   Genes: HLX48_RS05685

46163. MNXR191116_c6
   H2O + MNXM731697 → MNXM9 + MNXM1107955  (cytosol_6)
   Genes: HLX48_RS11245

46164. MNXR190748_c6
   H2O + MNXM1103843 → MNXM1104611  (cytosol_6)
   Genes: HLX48_RS02415 and HLX48_RS05685

46165. MNXR190748_c6_r
   MNXM1104611 → H2O + MNXM1103843  (cytosol_6)
   Genes: HLX48_RS02415 and HLX48_RS05685

46166. MNXR188888_c6_r
   MNXM1104611 → H2O + MNXM1103918  (cytosol_6)
   Genes: HLX48_RS02415 and HLX48_RS05685

46167. MNXR188888_c6
   H2O + MNXM1103918 → MNXM1104611  (cytosol_6)
   Genes: HLX48_RS02415 and HLX48_RS05685

46168. MNXR152635_c6
   MNXM728726 → H2O + MNXM728706  (cytosol_6)
   Genes: HLX48_RS09995 or HLX48_RS13170

46169. MNXR152633_c6_r
   H2O + MNXM728706 → MNXM738489  (cytosol_6)
   Genes: HLX48_RS09995 or HLX48_RS13170

46170. MNXR152633_c6
   MNXM738489 → H2O + MNXM728706  (cytosol_6)
   Genes: HLX48_RS09995 or HLX48_RS13170

46171. MNXR152638_c6
   MNXM733050 → H2O + MNXM728716  (cytosol_6)
   Genes: HLX48_RS00875 or HLX48_RS02405 or HLX48_RS04335 or HLX48_RS05570 or HLX48_RS09995 or HLX48_RS13170

46172. MNXR152638_c6_r
   H2O + MNXM728716 → MNXM733050  (cytosol_6)
   Genes: HLX48_RS00875 or HLX48_RS02405 or HLX48_RS04335 or HLX48_RS05570 or HLX48_RS09995 or HLX48_RS13170

46173. MNXR152628_c6
   MNXM733097 → H2O + MNXM728711  (cytosol_6)
   Genes: HLX48_RS00875 or HLX48_RS02405 or HLX48_RS04335 or HLX48_RS05570 or HLX48_RS09995 or HLX48_RS13170

46174. MNXR152628_c6_r
   H2O + MNXM728711 → MNXM733097  (cytosol_6)
   Genes: HLX48_RS00875 or HLX48_RS02405 or HLX48_RS04335 or HLX48_RS05570 or HLX48_RS09995 or HLX48_RS13170

46175. MNXR135327_c6
   MNXM733097 → H2O + MNXM8061  (cytosol_6)
   Genes: HLX48_RS09995 or HLX48_RS13170

46176. MNXR135327_c6_r
   H2O + MNXM8061 → MNXM733097  (cytosol_6)
   Genes: HLX48_RS09995 or HLX48_RS13170

46177. MNXR152619_c6
   MNXM728731 → H2O + MNXM733433  (cytosol_6)
   Genes: HLX48_RS00875 or HLX48_RS02405 or HLX48_RS04335 or HLX48_RS05570 or HLX48_RS09995 or HLX48_RS13170

46178. MNXR111240_c6
   MNXM733433 → MNXM5086  (cytosol_6)
   Genes: HLX48_RS13170 or HLX48_RS13170

46179. MNXR111240_c6_r
   MNXM5086 → MNXM733433  (cytosol_6)
   Genes: HLX48_RS13170 or HLX48_RS13170

46180. MNXR152619_c6_r
   H2O + MNXM733433 → MNXM728731  (cytosol_6)
   Genes: HLX48_RS00875 or HLX48_RS02405 or HLX48_RS04335 or HLX48_RS05570 or HLX48_RS09995 or HLX48_RS13170

46181. MNXR152642_c6
   MNXM725897 → H2O + MNXM728591  (cytosol_6)
   Genes: HLX48_RS00875 or HLX48_RS02405 or HLX48_RS04335 or HLX48_RS05570 or HLX48_RS09995 or HLX48_RS13170

46182. MNXR152626_c6
   MNXM728567 → H2O + MNXM728724  (cytosol_6)
   Genes: HLX48_RS00875 or HLX48_RS02405 or HLX48_RS04335 or HLX48_RS05570 or HLX48_RS09995 or HLX48_RS13170

46183. MNXR152626_c6_r
   H2O + MNXM728724 → MNXM728567  (cytosol_6)
   Genes: HLX48_RS00875 or HLX48_RS02405 or HLX48_RS04335 or HLX48_RS05570 or HLX48_RS09995 or HLX48_RS13170

46184. MNXR135350_c6
   MNXM13765 → MNXM31570  (cytosol_6)
   Genes: HLX48_RS05685

46185. MNXR135350_c6_r
   MNXM31570 → MNXM13765  (cytosol_6)
   Genes: HLX48_RS05685

46186. MNXR94882_c6
   MNXM6556 → H2O + MNXM5961  (cytosol_6)
   Genes: HLX48_RS09995 or HLX48_RS13170

46187. MNXR152631_c6
   MNXM735183 → H2O + MNXM728720  (cytosol_6)
   Genes: HLX48_RS09995 or HLX48_RS13170

46188. MNXR94884_c6
   MNXM6557 → H2O + MNXM5958  (cytosol_6)
   Genes: HLX48_RS09995 or HLX48_RS13170

46189. MNXR152719_c6
   MNXM725905 → MNXM737240  (cytosol_6)
   Genes: HLX48_RS10100

46190. MNXR136140_c6
   5 H2O + MNXM737240 → 6 MNXM1137670  (cytosol_6)
   Genes: HLX48_RS10100

46191. MNXR152719_c6_r
   MNXM737240 → MNXM725905  (cytosol_6)
   Genes: HLX48_RS10100

46192. MNXR96661_c6
   H2O + MNXM5672 → MNXM4151  (cytosol_6)

46193. MNXR96661_c6_r
   MNXM4151 → H2O + MNXM5672  (cytosol_6)

46194. MNXR104018_c6_r
   H2O + MNXM5672 → MNXM4571  (cytosol_6)

46195. MNXR104018_c6
   MNXM4571 → H2O + MNXM5672  (cytosol_6)

46196. MNXR150830_c6
   H2O + MNXM5673 → MNXM726967  (cytosol_6)

46197. MNXR150830_c6_r
   MNXM726967 → H2O + MNXM5673  (cytosol_6)

46198. MNXR104019_c6_r
   H2O + MNXM5673 → MNXM4856  (cytosol_6)

46199. MNXR104019_c6
   MNXM4856 → H2O + MNXM5673  (cytosol_6)

46200. MNXR115731_c6
   MNXM8 + MNXM10094 → MNXM1 + MNXM10 + MNXM8125  (cytosol_6)
   Genes: HLX48_RS09380

46201. MNXR105224_c6
   MNXM901 → MNXM1238  (cytosol_6)
   Genes: HLX48_RS05810

46202. MNXR105224_c6_r
   MNXM1238 → MNXM901  (cytosol_6)
   Genes: HLX48_RS05810

46203. MNXR151270_c6
   MNXM8 + MNXM727182 → MNXM1 + MNXM10 + MNXM65054  (cytosol_6)
   Genes: HLX48_RS11795

46204. MNXR134874_c6
   MNXM9682 → H2O + MNXM8015  (cytosol_6)
   Genes: HLX48_RS13170

46205. MNXR134874_c6_r
   H2O + MNXM8015 → MNXM9682  (cytosol_6)
   Genes: HLX48_RS13170

46206. MNXR134866_c6
   MNXM10446 → H2O + MNXM8220  (cytosol_6)
   Genes: HLX48_RS13170

46207. MNXR134866_c6_r
   H2O + MNXM8220 → MNXM10446  (cytosol_6)
   Genes: HLX48_RS13170

46208. MNXR134883_c6
   MNXM10326 → H2O + MNXM8176  (cytosol_6)
   Genes: HLX48_RS09995 or HLX48_RS13170

46209. MNXR134883_c6_r
   H2O + MNXM8176 → MNXM10326  (cytosol_6)
   Genes: HLX48_RS09995 or HLX48_RS13170

46210. MNXR134887_c6
   MNXM10422 → H2O + MNXM8210  (cytosol_6)
   Genes: HLX48_RS09995 or HLX48_RS13170

46211. MNXR134887_c6_r
   H2O + MNXM8210 → MNXM10422  (cytosol_6)
   Genes: HLX48_RS09995 or HLX48_RS13170

46212. MNXR134895_c6
   MNXM9670 → H2O + MNXM8011  (cytosol_6)
   Genes: HLX48_RS13170 or HLX48_RS09995

46213. MNXR134895_c6_r
   H2O + MNXM8011 → MNXM9670  (cytosol_6)
   Genes: HLX48_RS13170 or HLX48_RS09995

46214. MNXR134862_c6
   MNXM10368 → H2O + MNXM8197  (cytosol_6)
   Genes: HLX48_RS13170

46215. MNXR134862_c6_r
   H2O + MNXM8197 → MNXM10368  (cytosol_6)
   Genes: HLX48_RS13170

46216. MNXR134878_c6
   MNXM9698 → H2O + MNXM8024  (cytosol_6)
   Genes: HLX48_RS09995 or HLX48_RS13170

46217. MNXR134878_c6_r
   H2O + MNXM8024 → MNXM9698  (cytosol_6)
   Genes: HLX48_RS09995 or HLX48_RS13170

46218. MNXR95752_c6
   H2O + MNXM8 + MNXM2212 → 2 MNXM1 + MNXM10 + MNXM29  (cytosol_6)
   Genes: HLX48_RS08190 and HLX48_RS04070 and HLX48_RS01630 and HLX48_RS04220 and HLX48_RS01780 and HLX48_RS08850

46219. MNXR134903_c6
   MNXM9706 → H2O + MNXM8027  (cytosol_6)
   Genes: HLX48_RS13170 or HLX48_RS09995

46220. MNXR134903_c6_r
   H2O + MNXM8027 → MNXM9706  (cytosol_6)
   Genes: HLX48_RS13170 or HLX48_RS09995

46221. MNXR152949_c6
   H2O + MNXM8 + MNXM1745 → 2 MNXM1 + MNXM10 + MNXM728089  (cytosol_6)
   Genes: HLX48_RS08190 and HLX48_RS04070 and HLX48_RS01630 and HLX48_RS04220 and HLX48_RS01780 and HLX48_RS08850

46222. MNXR95410_c6
   H2O + MNXM1108073 → MNXM1 + MNXM9 + MNXM727604  (cytosol_6)
   Genes: HLX48_RS08305

46223. MNXR134899_c6
   MNXM9694 → H2O + MNXM8019  (cytosol_6)
   Genes: HLX48_RS13170

46224. MNXR134899_c6_r
   H2O + MNXM8019 → MNXM9694  (cytosol_6)
   Genes: HLX48_RS13170

46225. MNXR134870_c6
   MNXM9653 → H2O + MNXM8004  (cytosol_6)
   Genes: HLX48_RS09995 or HLX48_RS13170

46226. MNXR134870_c6_r
   H2O + MNXM8004 → MNXM9653  (cytosol_6)
   Genes: HLX48_RS09995 or HLX48_RS13170

46227. MNXR134891_c6
   MNXM10474 → H2O + MNXM8226  (cytosol_6)
   Genes: HLX48_RS13170

46228. MNXR134891_c6_r
   H2O + MNXM8226 → MNXM10474  (cytosol_6)
   Genes: HLX48_RS13170

46229. MNXR152622_c6
   MNXM733306 → H2O + MNXM728708  (cytosol_6)
   Genes: HLX48_RS09995 or HLX48_RS13170

46230. MNXR152622_c6_r
   H2O + MNXM728708 → MNXM733306  (cytosol_6)
   Genes: HLX48_RS09995 or HLX48_RS13170

46231. MNXR134858_c6
   MNXM10217 → H2O + MNXM8149  (cytosol_6)
   Genes: HLX48_RS09995 or HLX48_RS13170

46232. MNXR134858_c6_r
   H2O + MNXM8149 → MNXM10217  (cytosol_6)
   Genes: HLX48_RS09995 or HLX48_RS13170

46233. MNXR152203_c6
   H2O + MNXM730139 → MNXM87122  (cytosol_6)
   Genes: HLX48_RS02710 and HLX48_RS10460

46234. MNXR152203_c6_r
   MNXM87122 → H2O + MNXM730139  (cytosol_6)
   Genes: HLX48_RS02710 and HLX48_RS10460

46235. MNXR95690_c6
   MNXM3630 → MNXM4026  (cytosol_6)
   Genes: HLX48_RS13425

46236. MNXR95690_c6_r
   MNXM4026 → MNXM3630  (cytosol_6)
   Genes: HLX48_RS13425

46237. MNXR145837_c6
   MNXM741742 → H2O + MNXM727019  (cytosol_6)
   Genes: HLX48_RS09995

46238. MNXR95024_c5
   H2O + MNXM759 → MNXM9 + MNXM1802  (cytosol_5)
   Genes: HLX47_RS08000

46239. MNXR151353_c5
   H2O + MNXM729216 → MNXM1105999 + MNXM731834  (cytosol_5)
   Genes: HLX47_RS04250